Pathway: Biosynthesis of cofactors - Pseudomonas maumuensis (part 1 of 2)
KEGG pathway pmam01240
Organism: Pseudomonas maumuensis (Prokaryotes > Bacteria > other Gammaproteobacteria > Pseudomonas)
Derived from the reference map by orthology, which does not show that the pathway is active here.
Class: Pathway map

[Heme biosynthesis, plants and bacteria, glutamate => heme (module M00121, complete in this genome)]
1. L-Glutamate => L-Glutamyl-tRNA(Glu). tRNA(Glu) + L-Glutamate + ATP <=> L-Glutamyl-tRNA(Glu) + Diphosphate + AMP (R05578, EC 6.1.1.17). Catalysed by glutamyl-tRNA synthetase: gltX (KSS90_18425).
2. L-Glutamyl-tRNA(Glu) => (S)-4-Amino-5-oxopentanoate. L-Glutamyl-tRNA(Glu) + NADPH + H+ <=> (S)-4-Amino-5-oxopentanoate + tRNA(Glu) + NADP+ (R04109, EC 1.2.1.70). Catalysed by glutamyl-tRNA reductase: hemA (KSS90_04415).
3. (S)-4-Amino-5-oxopentanoate => 5-Aminolevulinate. 5-Aminolevulinate <=> (S)-4-Amino-5-oxopentanoate (R02272, EC 5.4.3.8). Catalysed by glutamate-1-semialdehyde 2,1-aminomutase: hemL (KSS90_03180).
4. 5-Aminolevulinate => Porphobilinogen. 2 5-Aminolevulinate <=> Porphobilinogen + 2 H2O (R00036, EC 4.2.1.24). Catalysed by porphobilinogen synthase: hemB (KSS90_24525).
5. Porphobilinogen => Hydroxymethylbilane. 4 Porphobilinogen + H2O <=> Hydroxymethylbilane + 4 Ammonia (R00084, EC 2.5.1.61). Catalysed by hydroxymethylbilane synthase: hemC (KSS90_00760).
6. Hydroxymethylbilane => Uroporphyrinogen III. Hydroxymethylbilane <=> Uroporphyrinogen III + H2O (R03165, EC 4.2.1.75). Catalysed by uroporphyrinogen-III synthase: KSS90_00765.
7. Uroporphyrinogen III => Coproporphyrinogen III. Uroporphyrinogen III <=> Coproporphyrinogen III + 4 CO2 (R03197, EC 4.1.1.37). Catalysed by uroporphyrinogen decarboxylase: hemE (KSS90_23750).
8. Coproporphyrinogen III => Protoporphyrinogen IX. Coproporphyrinogen III + Oxygen <=> Protoporphyrinogen IX + 2 CO2 + 2 H2O (R03220, EC 1.3.3.3). Catalysed by coproporphyrinogen III oxidase: hemF (KSS90_00135). Alternatively: Coproporphyrinogen III + 2 S-Adenosyl-L-methionine <=> Protoporphyrinogen IX + 2 CO2 + 2 L-Methionine + 2 5'-Deoxyadenosine (R06895, EC 1.3.98.3). Catalysed by oxygen-independent coproporphyrinogen III oxidase: hemN (KSS90_08535).
9. Protoporphyrinogen IX => Protoporphyrin. Protoporphyrinogen IX + 3 Acceptor <=> Protoporphyrin + 3 Reduced acceptor (R12605, EC 1.3.99.-). Catalysed by protoporphyrinogen IX oxidase: hemJ (KSS90_02325).
10. Protoporphyrin => Heme. Protoporphyrin + Fe2+ <=> Heme + 2 H+ (R00310, EC 4.98.1.1). Catalysed by protoporphyrin/coproporphyrin ferrochelatase: hemH (KSS90_04470).

[Cobalamin biosynthesis, cobyrinate a,c-diamide => cobalamin (module M00122, complete in this genome)]
1. Cob(II)yrinate a,c diamide => Adenosyl cobyrinate a,c diamide. 2 ATP + 2 Cob(II)yrinate a,c diamide + [Reduced NADPH---hemoprotein reductase] <=> 2 Triphosphate + 2 Adenosyl cobyrinate a,c diamide + [Oxidized NADPH---hemoprotein reductase] (R12184, EC 2.5.1.17). Catalysed by cob(I)alamin adenosyltransferase: KSS90_21075; cob(I)alamin adenosyltransferase: cobO (KSS90_06950).
2. Adenosyl cobyrinate a,c diamide => Adenosyl cobyrinate hexaamide. Adenosyl cobyrinate a,c diamide + 4 L-Glutamine + 4 ATP + 4 H2O <=> Adenosyl cobyrinate hexaamide + 4 L-Glutamate + 4 Orthophosphate + 4 ADP (R05225, EC 6.3.5.10). Catalysed by adenosylcobyric acid synthase: KSS90_06975.
3. Adenosyl cobyrinate hexaamide => Adenosyl cobinamide. ATP + Adenosyl cobyrinate hexaamide + (R)-1-Aminopropan-2-ol <=> ADP + Orthophosphate + Adenosyl cobinamide (R07302, EC 6.3.1.10). Catalysed by cobalamin biosynthesis protein CobC: cobD (KSS90_06970); adenosylcobinamide-phosphate synthase: cbiB (KSS90_06965).
4. Adenosyl cobinamide => Adenosyl cobinamide phosphate. Adenosyl cobinamide + ATP <=> Adenosyl cobinamide phosphate + ADP (R05221, EC 2.7.1.156). Catalysed by adenosylcobinamide kinase / adenosylcobinamide-phosphate guanylyltransferase: cobU (KSS90_06980). Alternatively: Adenosyl cobinamide + GTP <=> Adenosyl cobinamide phosphate + GDP (R06558, EC 2.7.1.156). Catalysed by adenosylcobinamide kinase / adenosylcobinamide-phosphate guanylyltransferase: cobU.
Alternative to steps 3-4: Adenosyl cobyrinate hexaamide => Adenosyl cobinamide phosphate. Adenosyl cobyrinate hexaamide + D-1-Aminopropan-2-ol O-phosphate + ATP <=> Adenosyl cobinamide phosphate + ADP + Orthophosphate (R06529, EC 6.3.1.10). Catalysed by cobalamin biosynthesis protein CobC: cobD; adenosylcobinamide-phosphate synthase: cbiB.
5. Adenosyl cobinamide phosphate => Adenosine-GDP-cobinamide. Adenosyl cobinamide phosphate + GTP <=> Adenosine-GDP-cobinamide + Diphosphate (R05222, EC 2.7.7.62). Catalysed by adenosylcobinamide kinase / adenosylcobinamide-phosphate guanylyltransferase: cobU.
6. New starting compound: Dimethylbenzimidazole => N1-(5-Phospho-alpha-D-ribosyl)-5,6-dimethylbenzimidazole. Nicotinate D-ribonucleotide + Dimethylbenzimidazole <=> Nicotinate + N1-(5-Phospho-alpha-D-ribosyl)-5,6-dimethylbenzimidazole + H+ (R04148, EC 2.4.2.21). Catalysed by nicotinate-nucleotide--dimethylbenzimidazole phosphoribosyltransferase: cobT (KSS90_06985).
7. N1-(5-Phospho-alpha-D-ribosyl)-5,6-dimethylbenzimidazole => alpha-Ribazole. N1-(5-Phospho-alpha-D-ribosyl)-5,6-dimethylbenzimidazole + H2O <=> alpha-Ribazole + Orthophosphate (R04594, EC 3.1.3.73). Catalysed by alpha-ribazole phosphatase: KSS90_06990.
8. Adenosine-GDP-cobinamide + alpha-Ribazole => Cobamide coenzyme. Cobamide coenzyme + GMP <=> Adenosine-GDP-cobinamide + alpha-Ribazole (R05223, EC 2.7.8.26). Catalysed by adenosylcobinamide-GDP ribazoletransferase: KSS90_06995.

[Riboflavin biosynthesis, plants and bacteria, GTP => riboflavin/FMN/FAD (module M00125, complete in this genome)]
1. GTP => 2,5-Diamino-6-(5-phospho-D-ribosylamino)pyrimidin-4(3H)-one. GTP + 4 H2O <=> Formate + 2,5-Diamino-6-(5-phospho-D-ribosylamino)pyrimidin-4(3H)-one + 2 Orthophosphate (R00425, EC 3.5.4.25). Catalysed by GTP cyclohydrolase II: ribA (KSS90_02830), ribA (KSS90_10385); 3,4-dihydroxy 2-butanone 4-phosphate synthase / GTP cyclohydrolase II: KSS90_02800, KSS90_15240.
2. 2,5-Diamino-6-(5-phospho-D-ribosylamino)pyrimidin-4(3H)-one => 5-Amino-6-(5'-phosphoribosylamino)uracil. 2,5-Diamino-6-(5-phospho-D-ribosylamino)pyrimidin-4(3H)-one + H2O <=> 5-Amino-6-(5'-phosphoribosylamino)uracil + Ammonia (R03459, EC 3.5.4.26). Catalysed by diaminohydroxyphosphoribosylaminopyrimidine deaminase / 5-amino-6-(5-phosphoribosylamino)uracil reductase: ribD (KSS90_02790), ribD (KSS90_10400).
3. 5-Amino-6-(5'-phosphoribosylamino)uracil => 5-Amino-6-(5'-phospho-D-ribitylamino)uracil. 5-Amino-6-(5'-phospho-D-ribitylamino)uracil + NADP+ <=> 5-Amino-6-(5'-phosphoribosylamino)uracil + NADPH + H+ (R03458, EC 1.1.1.193). Catalysed by diaminohydroxyphosphoribosylaminopyrimidine deaminase / 5-amino-6-(5-phosphoribosylamino)uracil reductase: ribD.
4. 5-Amino-6-(5'-phospho-D-ribitylamino)uracil => 5-Amino-6-(1-D-ribitylamino)uracil. 5-Amino-6-(5'-phospho-D-ribitylamino)uracil + H2O <=> 5-Amino-6-(1-D-ribitylamino)uracil + Orthophosphate (R07280, EC 3.1.3.104). Catalysed by FMN hydrolase / 5-amino-6-(5-phospho-D-ribitylamino)uracil phosphatase: KSS90_00685.
5. New starting compound: D-Ribulose 5-phosphate => L-3,4-Dihydroxybutan-2-one 4-phosphate. D-Ribulose 5-phosphate <=> L-3,4-Dihydroxybutan-2-one 4-phosphate + Formate (R07281, EC 4.1.99.12). Catalysed by 3,4-dihydroxy 2-butanone 4-phosphate synthase: ribB (KSS90_02880); 3,4-dihydroxy 2-butanone 4-phosphate synthase / GTP cyclohydrolase II: KSS90_02800, KSS90_15240.
6. 5-Amino-6-(1-D-ribitylamino)uracil + L-3,4-Dihydroxybutan-2-one 4-phosphate => 6,7-Dimethyl-8-(D-ribityl)lumazine. 5-Amino-6-(1-D-ribitylamino)uracil + L-3,4-Dihydroxybutan-2-one 4-phosphate <=> 6,7-Dimethyl-8-(D-ribityl)lumazine + 2 H2O + Orthophosphate (R04457, EC 2.5.1.78). Catalysed by 6,7-dimethyl-8-ribityllumazine synthase: ribE (KSS90_02805).
7. 6,7-Dimethyl-8-(D-ribityl)lumazine => Riboflavin. 2 6,7-Dimethyl-8-(D-ribityl)lumazine <=> Riboflavin + 5-Amino-6-(1-D-ribitylamino)uracil (R00066, EC 2.5.1.9). Catalysed by riboflavin synthase: KSS90_02795.
8. Riboflavin => FMN. ATP + Riboflavin <=> ADP + FMN (R00549, EC 2.7.1.26). Catalysed by riboflavin kinase / FMN adenylyltransferase: ribF (KSS90_22040).
9. FMN => FAD. ATP + FMN <=> Diphosphate + FAD (R00161, EC 2.7.7.2). Catalysed by riboflavin kinase / FMN adenylyltransferase: ribF.

[Ubiquinone biosynthesis, prokaryotes, chorismate (+ polyprenyl-PP) => ubiquinol (module M00117, complete in this genome)]
1. Chorismate <=> 4-Hydroxybenzoate. 4-Hydroxybenzoate + Pyruvate <=> Chorismate (R01302, EC 4.1.3.40). Catalysed by chorismate lyase: KSS90_25045.
2. 4-Hydroxybenzoate + all-trans-Polyprenyl diphosphate => 4-Hydroxy-3-polyprenylbenzoate. all-trans-Polyprenyl diphosphate + 4-Hydroxybenzoate <=> 4-Hydroxy-3-polyprenylbenzoate + Diphosphate (R05000, EC 2.5.1.39). Catalysed by 4-hydroxybenzoate polyprenyltransferase: ubiA (KSS90_25050).
3. 4-Hydroxy-3-polyprenylbenzoate => 2-Polyprenylphenol. 2-Polyprenylphenol + CO2 <=> 4-Hydroxy-3-polyprenylbenzoate (R04985, EC 4.1.1.98). Catalysed by 4-hydroxy-3-polyprenylbenzoate decarboxylase: ubiD (KSS90_24500); flavin prenyltransferase: ubiX (KSS90_03005).
4. 2-Polyprenylphenol => 2-Polyprenyl-6-hydroxyphenol. 2-Polyprenylphenol + NADPH + H+ + Oxygen <=> 2-Polyprenyl-6-hydroxyphenol + NADP+ + H2O (R08768, EC 1.14.13.240). Catalysed by 2-polyprenylphenol 6-hydroxylase: KSS90_01065.
5. 2-Polyprenyl-6-hydroxyphenol => 2-Polyprenyl-6-methoxyphenol. 2-Polyprenyl-6-hydroxyphenol + S-Adenosyl-L-methionine <=> 2-Polyprenyl-6-methoxyphenol + S-Adenosyl-L-homocysteine (R08769, EC 2.1.1.222). Catalysed by 2-polyprenyl-6-hydroxyphenyl methylase / 3-demethylubiquinone-9 3-methyltransferase: ubiG (KSS90_19180).
6. 2-Polyprenyl-6-methoxyphenol => 2-Methoxy-6-all-trans-polyprenyl-1,4-benzoquinol. 2-Polyprenyl-6-methoxyphenol + Oxygen <=> 2-Methoxy-6-all-trans-polyprenyl-1,4-benzoquinol + H2O (R12658, EC 1.14.13.-). Catalysed by 2-octaprenyl-6-methoxyphenol hydroxylase: ubiH (KSS90_01055).
7. 2-Methoxy-6-all-trans-polyprenyl-1,4-benzoquinol => 5-Methoxy-2-methyl-3-(all-trans-polyprenyl)benzene-1,4-diol. S-Adenosyl-L-methionine + 2-Methoxy-6-all-trans-polyprenyl-1,4-benzoquinol <=> S-Adenosyl-L-homocysteine + 5-Methoxy-2-methyl-3-(all-trans-polyprenyl)benzene-1,4-diol (R09737, EC 2.1.1.201). Catalysed by demethylmenaquinone methyltransferase / 2-methoxy-6-polyprenyl-1,4-benzoquinol methylase: ubiE (KSS90_23415).
8. 5-Methoxy-2-methyl-3-(all-trans-polyprenyl)benzene-1,4-diol => 3-Demethylubiquinol. 5-Methoxy-2-methyl-3-(all-trans-polyprenyl)benzene-1,4-diol + Reduced acceptor + Oxygen <=> 3-Demethylubiquinol + Acceptor + H2O (R12067, EC 1.14.99.60). Catalysed by 3-demethoxyubiquinol 3-hydroxylase: coq7 (KSS90_02305).
9. 3-Demethylubiquinol => Ubiquinol. S-Adenosyl-L-methionine + 3-Demethylubiquinol <=> S-Adenosyl-L-homocysteine + Ubiquinol (R12657, EC 2.1.1.64). Catalysed by 2-polyprenyl-6-hydroxyphenyl methylase / 3-demethylubiquinone-9 3-methyltransferase: ubiG.

[Siroheme biosynthesis, glutamyl-tRNA => siroheme (module M00846, complete in this genome)]
1. L-Glutamyl-tRNA(Glu) => (S)-4-Amino-5-oxopentanoate. Reaction R04109 (hemA), as in step 2 of module M00121.
2. (S)-4-Amino-5-oxopentanoate => 5-Aminolevulinate. Reaction R02272 (hemL), as in step 3 of module M00121.
3. 5-Aminolevulinate => Porphobilinogen. Reaction R00036 (hemB), as in step 4 of module M00121.
4. Porphobilinogen => Hydroxymethylbilane. Reaction R00084 (hemC), as in step 5 of module M00121.
5. Hydroxymethylbilane => Uroporphyrinogen III. Reaction R03165 (KSS90_00765), as in step 6 of module M00121.
6. Uroporphyrinogen III => Precorrin 2. 2 S-Adenosyl-L-methionine + Uroporphyrinogen III <=> 2 S-Adenosyl-L-homocysteine + Precorrin 2 (R03194, EC 2.1.1.107). Catalysed by uroporphyrin-III C-methyltransferase / precorrin-2 dehydrogenase / sirohydrochlorin ferrochelatase: cysG (KSS90_10290); uroporphyrin-III C-methyltransferase: KSS90_00770.
7. Precorrin 2 => Sirohydrochlorin. Precorrin 2 + NAD+ <=> Sirohydrochlorin + NADH + H+ (R03947, EC 1.3.1.76). Catalysed by uroporphyrin-III C-methyltransferase / precorrin-2 dehydrogenase / sirohydrochlorin ferrochelatase: cysG.
8. Sirohydrochlorin => Siroheme. Siroheme + 2 H+ <=> Fe2+ + Sirohydrochlorin (R02864, EC 4.99.1.4). Catalysed by uroporphyrin-III C-methyltransferase / precorrin-2 dehydrogenase / sirohydrochlorin ferrochelatase: cysG.

[Pyridoxal phosphate biosynthesis, erythrose-4P => pyridoxal-P (module M00124, complete in this genome)]
1. D-Erythrose 4-phosphate <=> 4-Phospho-D-erythronate. D-Erythrose 4-phosphate + NAD+ + H2O <=> 4-Phospho-D-erythronate + NADH + H+ (R01825, EC 1.2.1.72). Catalysed by D-erythrose 4-phosphate dehydrogenase: epd (KSS90_23170).
2. 4-Phospho-D-erythronate <=> 2-Oxo-3-hydroxy-4-phosphobutanoate. 4-Phospho-D-erythronate + NAD+ <=> 2-Oxo-3-hydroxy-4-phosphobutanoate + NADH + H+ (R04210, EC 1.1.1.290). Catalysed by erythronate-4-phosphate dehydrogenase: pdxB (KSS90_17780).
3. 2-Oxo-3-hydroxy-4-phosphobutanoate <=> O-Phospho-4-hydroxy-L-threonine. O-Phospho-4-hydroxy-L-threonine + 2-Oxoglutarate <=> 2-Oxo-3-hydroxy-4-phosphobutanoate + L-Glutamate (R05085, EC 2.6.1.52). Catalysed by phosphoserine aminotransferase: serC (KSS90_19160).
4. O-Phospho-4-hydroxy-L-threonine => 2-Amino-3-oxo-4-phosphonooxybutyrate. O-Phospho-4-hydroxy-L-threonine + NAD+ <=> 2-Amino-3-oxo-4-phosphonooxybutyrate + NADH + H+ (R05681, EC 1.1.1.262). Catalysed by 4-hydroxythreonine-4-phosphate dehydrogenase: pdxA (KSS90_02180).
5. 2-Amino-3-oxo-4-phosphonooxybutyrate => 3-Amino-2-oxopropyl phosphate. 2-Amino-3-oxo-4-phosphonooxybutyrate <=> 3-Amino-2-oxopropyl phosphate + CO2 (R07406, EC 1.1.1.262). Catalysed by 4-hydroxythreonine-4-phosphate dehydrogenase: pdxA.
6. 3-Amino-2-oxopropyl phosphate => Pyridoxine phosphate. 3-Amino-2-oxopropyl phosphate + 1-Deoxy-D-xylulose 5-phosphate <=> Pyridoxine phosphate + Orthophosphate + 2 H2O (R05838, EC 2.6.99.2). Catalysed by pyridoxine 5-phosphate synthase: pdxJ (KSS90_19900).
7. Pyridoxine phosphate => Pyridoxal phosphate. Pyridoxine phosphate + Oxygen <=> Hydrogen peroxide + Pyridoxal phosphate (R00278, EC 1.4.3.5). Catalysed by pyridoxamine 5'-phosphate oxidase: pdxH (KSS90_06275).

[Pyrimidine ribonucleotide biosynthesis, UMP => UDP/UTP,CDP/CTP (module M00052, complete in this genome)]
1. UMP <=> UDP. ATP + UMP <=> ADP + UDP (R00158, EC 2.7.4.22). Catalysed by uridylate kinase: pyrH (KSS90_06040).
2. UDP <=> UTP. ATP + UDP <=> ADP + UTP (R00156, EC 2.7.4.6). Catalysed by nucleoside-diphosphate kinase: ndk (KSS90_04950).
3. UTP => CTP. ATP + UTP + Ammonia <=> ADP + Orthophosphate + CTP (R00571, EC 6.3.4.2). Catalysed by CTP synthase: KSS90_06120. Alternatively: ATP + UTP + L-Glutamine + H2O <=> ADP + Orthophosphate + CTP + L-Glutamate (R00573, EC 6.3.4.2). Catalysed by CTP synthase: KSS90_06120.
4. CTP <=> CDP. ATP + CDP <=> ADP + CTP (R00570, EC 2.7.4.6). Catalysed by nucleoside-diphosphate kinase: ndk.

[NAD biosynthesis, aspartate => quinolinate => NAD (module M00115, complete in this genome)]
1. L-Aspartate => Iminoaspartate. L-Aspartate + Oxygen <=> Iminoaspartate + Hydrogen peroxide (R00481, EC 1.4.3.16). Catalysed by L-aspartate oxidase: nadB (KSS90_19950).
2. Iminoaspartate => Quinolinate. Quinolinate + 2 H2O + Orthophosphate <=> Iminoaspartate + Glycerone phosphate (R04292, EC 2.5.1.72). Catalysed by quinolinate synthase: nadA (KSS90_06540).
3. Quinolinate => Nicotinate D-ribonucleotide. Nicotinate D-ribonucleotide + Diphosphate + CO2 <=> Quinolinate + 5-Phospho-alpha-D-ribose 1-diphosphate (R03348, EC 2.4.2.19). Catalysed by nicotinate-nucleotide pyrophosphorylase (carboxylating): nadC (KSS90_21620).
4. Nicotinate D-ribonucleotide => Deamino-NAD+. ATP + Nicotinate D-ribonucleotide <=> Diphosphate + Deamino-NAD+ (R03005, EC 2.7.7.18). Catalysed by nicotinate-nucleotide adenylyltransferase: nadD (KSS90_03060).
5. Deamino-NAD+ => NAD+. ATP + Deamino-NAD+ + Ammonia <=> AMP + Diphosphate + NAD+ (R00189, EC 6.3.1.5). Catalysed by NAD+ synthase: nadE (KSS90_22720).

[Coenzyme A biosynthesis, pantothenate => CoA (module M00120, complete in this genome)]
1. Pantothenate => D-4'-Phosphopantothenate. ATP + Pantothenate <=> ADP + D-4'-Phosphopantothenate (R03018, EC 2.7.1.33). Catalysed by type III pantothenate kinase: KSS90_02385.
2. D-4'-Phosphopantothenate => (R)-4'-Phosphopantothenoyl-L-cysteine. CTP + D-4'-Phosphopantothenate + L-Cysteine <=> CMP + Diphosphate + (R)-4'-Phosphopantothenoyl-L-cysteine (R04231, EC 6.3.2.5). Catalysed by phosphopantothenoylcysteine decarboxylase / phosphopantothenate---cysteine ligase: coaBC (KSS90_24880).
3. (R)-4'-Phosphopantothenoyl-L-cysteine => Pantetheine 4'-phosphate. (R)-4'-Phosphopantothenoyl-L-cysteine <=> Pantetheine 4'-phosphate + CO2 (R03269, EC 4.1.1.36). Catalysed by phosphopantothenoylcysteine decarboxylase / phosphopantothenate---cysteine ligase: coaBC.
4. Pantetheine 4'-phosphate => Dephospho-CoA. ATP + Pantetheine 4'-phosphate <=> Diphosphate + Dephospho-CoA (R03035, EC 2.7.7.3). Catalysed by pantetheine-phosphate adenylyltransferase: coaD (KSS90_24000).
5. Dephospho-CoA => CoA. ATP + Dephospho-CoA <=> ADP + CoA (R00130, EC 2.7.1.24). Catalysed by dephospho-CoA kinase: coaE (KSS90_21910).

[Biotin biosynthesis, pimeloyl-ACP/CoA => biotin (module M00123, complete in this genome)]
1. Pimeloyl-[acyl-carrier protein] => 8-Amino-7-oxononanoate. Pimeloyl-[acyl-carrier protein] + L-Alanine <=> 8-Amino-7-oxononanoate + Acyl-carrier protein + CO2 (R10124, EC 2.3.1.47). Catalysed by 8-amino-7-oxononanoate synthase: bioF (KSS90_01970).
2. New starting compound: Pimeloyl-CoA => 8-Amino-7-oxononanoate. Pimeloyl-CoA + L-Alanine <=> 8-Amino-7-oxononanoate + CoA + CO2 (R03210, EC 2.3.1.47). Catalysed by 8-amino-7-oxononanoate synthase: bioF.
3. 8-Amino-7-oxononanoate => 7,8-Diaminononanoate. S-Adenosyl-L-methionine + 8-Amino-7-oxononanoate <=> S-Adenosyl-4-methylthio-2-oxobutanoate + 7,8-Diaminononanoate (R03231, EC 2.6.1.62). Catalysed by adenosylmethionine---8-amino-7-oxononanoate aminotransferase: KSS90_23275.
4. 7,8-Diaminononanoate => Dethiobiotin. ATP + 7,8-Diaminononanoate + CO2 <=> ADP + Orthophosphate + Dethiobiotin (R03182, EC 6.3.3.3). Catalysed by dethiobiotin synthetase: bioD (KSS90_01985).
5. Dethiobiotin => Biotin. Dethiobiotin + Sulfur donor + 2 S-Adenosyl-L-methionine + 2 e- + 2 H+ <=> Biotin + 2 L-Methionine + 2 5'-Deoxyadenosine (R01078, EC 2.8.1.6). Catalysed by biotin synthase: bioB (KSS90_01965).

[Molybdenum cofactor biosynthesis, GTP => molybdenum cofactor (module M00880, complete in this genome)]
1. GTP => (8S)-3',8-Cyclo-7,8-dihydroguanosine 5'-triphosphate. GTP + S-Adenosyl-L-methionine + Reduced acceptor <=> (8S)-3',8-Cyclo-7,8-dihydroguanosine 5'-triphosphate + 5'-Deoxyadenosine + L-Methionine + Acceptor (R09394, EC 4.1.99.22). Catalysed by GTP 3',8-cyclase: moaA (KSS90_06670), KSS90_18475.
2. (8S)-3',8-Cyclo-7,8-dihydroguanosine 5'-triphosphate => Precursor Z. (8S)-3',8-Cyclo-7,8-dihydroguanosine 5'-triphosphate + H2O <=> Precursor Z + Diphosphate (R11372, EC 4.6.1.17). Catalysed by cyclic pyranopterin monophosphate synthase: moaC (KSS90_21360).
3. Precursor Z => Molybdopterin. Precursor Z + 2 Thiocarboxy-[sulfur-carrier protein] <=> Molybdopterin + 2 Sulfur-carrier protein (R09395, EC 2.8.1.12). Catalysed by molybdopterin synthase catalytic subunit: moaE (KSS90_21350).
4. Molybdopterin => Adenylated molybdopterin. ATP + Molybdopterin <=> Diphosphate + Adenylated molybdopterin (R09726, EC 2.7.7.75). Catalysed by molybdopterin adenylyltransferase: moaB (KSS90_06660), moaB (KSS90_17745).
5. Adenylated molybdopterin => Molybdoenzyme molybdenum cofactor. Adenylated molybdopterin + Molybdate <=> Molybdoenzyme molybdenum cofactor + AMP + H2O (R09735, EC 2.10.1.1). Catalysed by molybdopterin molybdotransferase: KSS90_17740.

[Adenine ribonucleotide biosynthesis, IMP => ADP,ATP (module M00049, complete in this genome)]
1. IMP => N6-(1,2-Dicarboxyethyl)-AMP. GTP + IMP + L-Aspartate <=> GDP + Orthophosphate + N6-(1,2-Dicarboxyethyl)-AMP (R01135, EC 6.3.4.4). Catalysed by adenylosuccinate synthase: KSS90_22805.
2. N6-(1,2-Dicarboxyethyl)-AMP => AMP. N6-(1,2-Dicarboxyethyl)-AMP <=> Fumarate + AMP (R01083, EC 4.3.2.2). Catalysed by adenylosuccinate lyase: purB (KSS90_10205).
3. AMP => ADP. ATP + AMP <=> 2 ADP (R00127, EC 2.7.4.3). Catalysed by adenylate kinase: adk (KSS90_06210).
4. ADP => ATP. ATP + NDP <=> ADP + Nucleoside triphosphate (R00331, EC 2.7.4.6). Catalysed by nucleoside-diphosphate kinase: ndk.

[Lipoic acid biosynthesis, plants and bacteria, octanoyl-ACP => dihydrolipoyl-E2/H (module M00881, complete in this genome)]
1. Octanoyl-[acp] => [Lipoyl-carrier protein E2]-N6-octanoyl-L-lysine. Octanoyl-[acp] + Lipoyl-carrier protein E2 <=> [Lipoyl-carrier protein E2]-N6-octanoyl-L-lysine + Acyl-carrier protein (R12427, EC 2.3.1.181). Catalysed by lipoyl(octanoyl) transferase: lipB (KSS90_03105).
2. [Lipoyl-carrier protein E2]-N6-octanoyl-L-lysine => Enzyme N6-(dihydrolipoyl)lysine. [Lipoyl-carrier protein E2]-N6-octanoyl-L-lysine + [Fe-S] cluster scaffold protein carrying a [4Fe-4S]2+ cluster + 2 S-Adenosyl-L-methionine + 2 Reduced [2Fe-2S] ferredoxin + 8 H+ <=> Enzyme N6-(dihydrolipoyl)lysine + [Fe-S] cluster scaffold protein + 2 Hydrogen sulfide + 4 Fe2+ + 2 L-Methionine + 2 5'-Deoxyadenosine + 2 Oxidized [2Fe-2S] ferredoxin (R12423, EC 2.8.1.8). Catalysed by lipoyl synthase: lipA (KSS90_03110).
3. From the substrate of step 1: Octanoyl-[acp] => [Glycine cleavage system H]-N6-octanoyl-L-lysine. Octanoyl-[acp] + Glycine cleavage system H <=> [Glycine cleavage system H]-N6-octanoyl-L-lysine + Acyl-carrier protein (R12428, EC 2.3.1.181). Catalysed by lipoyl(octanoyl) transferase: lipB.
4. [Glycine cleavage system H]-N6-octanoyl-L-lysine => Dihydrolipoylprotein. [Glycine cleavage system H]-N6-octanoyl-L-lysine + [Fe-S] cluster scaffold protein carrying a [4Fe-4S]2+ cluster + 2 S-Adenosyl-L-methionine + 2 Reduced [2Fe-2S] ferredoxin + 8 H+ <=> Dihydrolipoylprotein + [Fe-S] cluster scaffold protein + 2 Hydrogen sulfide + 4 Fe2+ + 2 L-Methionine + 2 5'-Deoxyadenosine + 2 Oxidized [2Fe-2S] ferredoxin (R12424, EC 2.8.1.8). Catalysed by lipoyl synthase: lipA.

[Glutathione biosynthesis, glutamate => glutathione (module M00118, complete in this genome)]
1. L-Glutamate => gamma-L-Glutamyl-L-cysteine. ATP + L-Glutamate + L-Cysteine <=> ADP + Orthophosphate + gamma-L-Glutamyl-L-cysteine (R00894, EC 6.3.2.2). Catalysed by glutamate---cysteine ligase: gshA (KSS90_24395).
2. gamma-L-Glutamyl-L-cysteine => Glutathione. ATP + gamma-L-Glutamyl-L-cysteine + Glycine <=> ADP + Orthophosphate + Glutathione (R00497, EC 6.3.2.3). Catalysed by glutathione synthase: gshB (KSS90_23320).

[Cobalamin biosynthesis, anaerobic, uroporphyrinogen III => sirohydrochlorin => cobyrinate a,c-diamide (module M00924, partly present)]
1. Uroporphyrinogen III => Precorrin 2. Reaction R03194 (cysG, KSS90_00770), as in step 6 of module M00846.
2. Precorrin 2 => Sirohydrochlorin. Reaction R03947 (cysG), as in step 7 of module M00846.
3. Sirohydrochlorin => Cobalt-sirohydrochlorin. Reaction R05807. No gene is listed for this step.
4. Cobalt-sirohydrochlorin => Cobalt-factor III. Cobalt-sirohydrochlorin + S-Adenosyl-L-methionine <=> Cobalt-factor III + S-Adenosyl-L-homocysteine (R05808, EC 2.1.1.151). Catalysed by precorrin-2/cobalt-factor-2 C20-methyltransferase: KSS90_22495.
5. Cobalt-factor III => Cobalt-precorrin 4. S-Adenosyl-L-methionine + Cobalt-factor III + Reduced acceptor <=> S-Adenosyl-L-homocysteine + Cobalt-precorrin 4 + Acceptor (R11580, EC 2.1.1.272). Catalysed by cobalt-precorrin 5A hydrolase / cobalt-factor III methyltransferase / precorrin-3B C17-methyltransferase: cobJ (KSS90_22490).
